Transport, periplasmatic in Bacteroides clarus YIT 12056 (part 3 of 5)
Subsystem of AGORA2 Bacteroides clarus YIT 12056, a genome-scale metabolic model of Bacteroides clarus YIT 12056, version 2.01. It holds 859 reactions.

337. Donepezil Metabolite M11 diffusion extracellular to periplasm (DNPZ_M11tex)
   Donepezil Metabolite M11 [extracellular space] <-> Donepezil Metabolite M11 [periplasm]

338. Glucuronate transport in via proton symport Donepezil Metabolite M11, periplasmatic (DNPZ_M11t2pp)
   Donepezil Metabolite M11 [periplasm] + H+ [periplasm] -> Donepezil Metabolite M11 [cytosol] + H+ [cytosol]

339. Donepezil Metabolite M12 diffusion extracellular to periplasm (DNPZ_M12tex)
   Donepezil Metabolite M12 [extracellular space] <-> Donepezil Metabolite M12 [periplasm]

340. Glucuronate transport in via proton symport Donepezil Metabolite M12, periplasmatic (DNPZ_M12t2pp)
   Donepezil Metabolite M12 [periplasm] + H+ [periplasm] -> Donepezil Metabolite M12 [cytosol] + H+ [cytosol]

341. Donepezil Metabolite M13 diffusion extracellular to periplasm (DNPZ_M13tex)
   Donepezil Metabolite M13 [extracellular space] <-> Donepezil Metabolite M13 [periplasm]

342. Glucuronate transport in via proton symport Donepezil Metabolite M13, periplasmatic (DNPZ_M13t2pp)
   Donepezil Metabolite M13 [periplasm] + H+ [periplasm] -> Donepezil Metabolite M13 [cytosol] + H+ [cytosol]

343. Donepezil Metabolite M14 diffusion extracellular to periplasm (DNPZ_M14tex)
   Donepezil Metabolite M14 [extracellular space] <-> Donepezil Metabolite M14 [periplasm]

344. Glucuronate transport in via proton symport Donepezil Metabolite M14, periplasmatic (DNPZ_M14t2pp)
   Donepezil Metabolite M14 [periplasm] + H+ [periplasm] -> Donepezil Metabolite M14 [cytosol] + H+ [cytosol]

345. beta-glucuronidase reaction product export Donepezil Metabolite M9, periplasmatic (DNPZ_M9tepp)
   Donepezil Metabolite M9 [cytosol] -> Donepezil Metabolite M9 [periplasm]

346. Donepezil Metabolite M9 diffusion extracellular to periplasm (DNPZ_M9tex)
   Donepezil Metabolite M9 [extracellular space] <-> Donepezil Metabolite M9 [periplasm]

347. Etravarine Dihydroxylated Glucuronide diffusion extracellular to periplasm (DOH_ETR_GLCtex)
   Etravarine Dihydroxylated Glucuronide [extracellular space] <-> Etravarine Dihydroxylated Glucuronide [periplasm]

348. Glucuronate transport in via proton symport Etravarine Dihydroxylated Glucuronide, periplasmatic (DOH_ETR_GLCt2pp)
   Etravarine Dihydroxylated Glucuronide [periplasm] + H+ [periplasm] -> Etravarine Dihydroxylated Glucuronide [cytosol] + H+ [cytosol]

349. beta-glucuronidase reaction product export Etravarine Dihydroxylated (M4  M5  M6), periplasmatic (DOH_ETRtepp)
   Etravarine Dihydroxylated (M4, M5, M6) [cytosol] -> Etravarine Dihydroxylated (M4, M5, M6) [periplasm]

350. Etravarine Dihydroxylated (M4, M5, M6) diffusion extracellular to periplasm (DOH_ETRtex)
   Etravarine Dihydroxylated (M4, M5, M6) [extracellular space] <-> Etravarine Dihydroxylated (M4, M5, M6) [periplasm]

351. Dihydroxyvoriconazole Glucuronide diffusion extracellular to periplasm (DOH_VCZ_GLCtex)
   Dihydroxyvoriconazole Glucuronide [extracellular space] <-> Dihydroxyvoriconazole Glucuronide [periplasm]

352. Glucuronate transport in via proton symport Dihydroxyvoriconazole Glucuronide, periplasmatic (DOH_VCZ_GLCt2pp)
   Dihydroxyvoriconazole Glucuronide [periplasm] + H+ [periplasm] -> Dihydroxyvoriconazole Glucuronide [cytosol] + H+ [cytosol]

353. beta-glucuronidase reaction product export Dihydroxyvoriconazole, periplasmatic (DOH_VCZtepp)
   Dihydroxyvoriconazole [cytosol] -> Dihydroxyvoriconazole [periplasm]

354. Dihydroxyvoriconazole diffusion extracellular to periplasm (DOH_VCZtex)
   Dihydroxyvoriconazole [extracellular space] <-> Dihydroxyvoriconazole [periplasm]

355. Deoxyuridine diffusion extracellular to periplasm (DURItex)
   Deoxyuridine [extracellular space] <-> Deoxyuridine [periplasm]

356. deoxyuridine transport in via proton symport, periplasmatic (DURIt2pp)
   Deoxyuridine [periplasm] + H+ [periplasm] -> Deoxyuridine [cytosol] + H+ [cytosol]

357. Dextrorphan O-Glucuronide diffusion extracellular to periplasm (DXO_GLCtex)
   Dextrorphan O-Glucuronide [extracellular space] <-> Dextrorphan O-Glucuronide [periplasm]

358. Glucuronate transport in via proton symport Dextrorphan O-Glucuronide, periplasmatic (DXO_GLCt2pp)
   Dextrorphan O-Glucuronide [periplasm] + H+ [periplasm] -> Dextrorphan O-Glucuronide [cytosol] + H+ [cytosol]

359. beta-glucuronidase reaction product export Dextrorphan, periplasmatic (DXOtepp)
   Dextrorphan [cytosol] -> Dextrorphan [periplasm]

360. Dextrorphan diffusion extracellular to periplasm (DXOtex)
   Dextrorphan [extracellular space] <-> Dextrorphan [periplasm]

361. Efavirenz Glucuronide diffusion extracellular to periplasm (EFV_GLCtex)
   Efavirenz Glucuronide [extracellular space] <-> Efavirenz Glucuronide [periplasm]

362. Glucuronate transport in via proton symport Efavirenz Glucuronide, periplasmatic (EFV_GLCt2pp)
   Efavirenz Glucuronide [periplasm] + H+ [periplasm] -> Efavirenz Glucuronide [cytosol] + H+ [cytosol]

363. beta-glucuronidase reaction product export Efavirenz, periplasmatic (EFVtepp)
   Efavirenz [cytosol] -> Efavirenz [periplasm]

364. Efavirenz diffusion extracellular to periplasm (EFVtex)
   Efavirenz [extracellular space] <-> Efavirenz [periplasm]

365. Eltrombopag Glucuronide (M2) diffusion extracellular to periplasm (ELTR_GLCtex)
   Eltrombopag Glucuronide (M2) [extracellular space] <-> Eltrombopag Glucuronide (M2) [periplasm]

366. Glucuronate transport in via proton symport Eltrombopag Glucuronide (M2), periplasmatic (ELTR_GLCt2pp)
   Eltrombopag Glucuronide (M2) [periplasm] + H+ [periplasm] -> Eltrombopag Glucuronide (M2) [cytosol] + H+ [cytosol]

367. Eltrombopag M3 (Glucuronide Conjugate) diffusion extracellular to periplasm (ELTR_M3tex)
   Eltrombopag M3 (Glucuronide Conjugate) [extracellular space] <-> Eltrombopag M3 (Glucuronide Conjugate) [periplasm]

368. Glucuronate transport in via proton symport Eltrombopag M3 (Glucuronide Conjugate), periplasmatic (ELTR_M3t2pp)
   Eltrombopag M3 (Glucuronide Conjugate) [periplasm] + H+ [periplasm] -> Eltrombopag M3 (Glucuronide Conjugate) [cytosol] + H+ [cytosol]

369. Eltrombopag M4 (Glucuronide Conjugate) diffusion extracellular to periplasm (ELTR_M4tex)
   Eltrombopag M4 (Glucuronide Conjugate) [extracellular space] <-> Eltrombopag M4 (Glucuronide Conjugate) [periplasm]

370. Glucuronate transport in via proton symport Eltrombopag M4 (Glucuronide Conjugate), periplasmatic (ELTR_M4t2pp)
   Eltrombopag M4 (Glucuronide Conjugate) [periplasm] + H+ [periplasm] -> Eltrombopag M4 (Glucuronide Conjugate) [cytosol] + H+ [cytosol]

371. beta-glucuronidase reaction product export Eltrombopag, periplasmatic (ELTRtepp)
   Eltrombopag [cytosol] -> Eltrombopag [periplasm]

372. Eltrombopag diffusion extracellular to periplasm (ELTRtex)
   Eltrombopag [extracellular space] <-> Eltrombopag [periplasm]

373. beta-glucuronidase reaction product export estradiol, periplasmatic (ESTRADIOLtepp)
   Estradiol c [cytosol] -> Estradiol c [periplasm]

374. estradiol diffusion extracellular to periplasm (ESTRADIOLtex)
   Estradiol c [extracellular space] <-> Estradiol c [periplasm]

375. beta-glucuronidase reaction product export estriol, periplasmatic (ESTRIOLtepp)
   Estriol c [cytosol] -> Estriol c [periplasm]

376. estriol diffusion extracellular to periplasm (ESTRIOLtex)
   Estriol c [extracellular space] <-> Estriol c [periplasm]

377. estrone diffusion extracellular to periplasm (ESTRONEtex)
   Estrone cytosol [extracellular space] <-> Estrone cytosol [periplasm]

378. beta-glucuronidase reaction product export estrone, periplasmatic (ESTRONEtpp)
   Estrone cytosol [cytosol] -> Estrone cytosol [periplasm]

379. Ezetimibe Glucuronide diffusion extracellular to periplasm (EZTMB_GLCtex)
   Ezetimibe Glucuronide [extracellular space] <-> Ezetimibe Glucuronide [periplasm]

380. Glucuronate transport in via proton symport Ezetimibe Glucuronide, periplasmatic (EZTMB_GLCt2pp)
   Ezetimibe Glucuronide [periplasm] + H+ [periplasm] -> Ezetimibe Glucuronide [cytosol] + H+ [cytosol]

381. beta-glucuronidase reaction product export Ezetimibe, periplasmatic (EZTMBtepp)
   Ezetimibe [cytosol] -> Ezetimibe [periplasm]

382. Ezetimibe diffusion extracellular to periplasm (EZTMBtex)
   Ezetimibe [extracellular space] <-> Ezetimibe [periplasm]

383. Fe2+ diffusion extracellular to periplasm (FE2tex)
   Fe2+ [extracellular space] <-> Fe2+ [periplasm]

384. iron (II) transport via ABC system, periplasmatic (FE2abcpp)
   ATP [cytosol] + Fe2+ [periplasm] + H2O [cytosol] -> ADP [cytosol] + Fe2+ [cytosol] + H+ [cytosol] + phosphate [cytosol]

385. Fe3+ diffusion extracellular to periplasm (FE3tex)
   Fe3+ [extracellular space] <-> Fe3+ [periplasm]

386. iron (III) transport via ABC system, periplasmatic (FE3abcpp), EC 3.6.3.30
   ATP [cytosol] + Fe3+ [periplasm] + H2O [cytosol] -> ADP [cytosol] + Fe3+ [cytosol] + H+ [cytosol] + phosphate [cytosol]

387. Folate diffusion extracellular to periplasm (FOLtex)
   Folate [extracellular space] <-> Folate [periplasm]

388. Folate transport via ECF transporter, periplasmatic (FOLabcpp)
   ATP [cytosol] + Folate [periplasm] + H2O [cytosol] -> ADP [cytosol] + Folate [cytosol] + H+ [cytosol] + phosphate [cytosol]

389. Formate diffusion extracellular to periplasm (FORtex)
   Formate [extracellular space] <-> Formate [periplasm]

390. formate transport via diffusion, periplasmatic (FORtpp)
   Formate [periplasm] <-> Formate [cytosol]

391. D-Fructose diffusion extracellular to periplasm (FRUtex)
   D-Fructose [extracellular space] <-> D-Fructose [periplasm]

392. Fumarate diffusion extracellular to periplasm (FUMtex)
   Fumarate [extracellular space] <-> Fumarate [periplasm]

393. fumarate irreversible transport via symport, periplasmatic (FUMt2pp)
   Fumarate [periplasm] + H+ [periplasm] -> Fumarate [cytosol] + H+ [cytosol]

394. fluvstatin-glucuronide diffusion extracellular to periplasm (FVSGLUCtex)
   fluvstatin-glucuronide [extracellular space] <-> fluvstatin-glucuronide [periplasm]

395. Glucuronate transport in via proton symport fluvstatin-glucuronide, periplasmatic (FVSGLUCt2pp)
   fluvstatin-glucuronide [periplasm] + H+ [periplasm] -> fluvstatin-glucuronide [cytosol] + H+ [cytosol]

396. des-isopropyl-dihydro-fluvastatin-tetranor-glucuronide diffusion extracellular to periplasm (FVSTETGLUtex)
   des-isopropyl-dihydro-fluvastatin-tetranor-glucuronide [extracellular space] <-> des-isopropyl-dihydro-fluvastatin-tetranor-glucuronide [periplasm]

397. Glucuronate transport in via proton symport des-isopropyl-dihydro-fluvastatin-tetranor-glucuronide, periplasmatic (FVSTETGLUt2pp)
   des-isopropyl-dihydro-fluvastatin-tetranor-glucuronide [periplasm] + H+ [periplasm] -> des-isopropyl-dihydro-fluvastatin-tetranor-glucuronide [cytosol] + H+ [cytosol]

398. beta-glucuronidase reaction product export des-isopropyl-dihydro-fluvastatin-tetranor, periplasmatic (FVSTETtepp)
   des-isopropyl-dihydro-fluvastatin-tetranor [cytosol] -> des-isopropyl-dihydro-fluvastatin-tetranor [periplasm]

399. des-isopropyl-dihydro-fluvastatin-tetranor diffusion extracellular to periplasm (FVSTETtex)
   des-isopropyl-dihydro-fluvastatin-tetranor [extracellular space] <-> des-isopropyl-dihydro-fluvastatin-tetranor [periplasm]

400. beta-glucuronidase reaction product export fluvastatin, periplasmatic (FVStepp)
   fluvastatin [cytosol] -> fluvastatin [periplasm]

401. fluvastatin diffusion extracellular to periplasm (FVStex)
   fluvastatin [extracellular space] <-> fluvastatin [periplasm]

402. galactitol diffusion extracellular to periplasm (GALTtex)
   galactitol [extracellular space] <-> galactitol [periplasm]

403. Galactitol transport via PEP:Pyr PTS, periplasmatic (GALTptspp)
   galactitol [periplasm] + Phosphoenolpyruvate [cytosol] -> Galactitol 1-phosphate [cytosol] + Pyruvate [cytosol]

404. galacturonate transport in via proton symport, periplasmatic (GALURt2rpp)
   D-Galacturonate [cytosol] + H+ [cytosol] <-> D-Galacturonate [periplasm] + H+ [periplasm]

405. D-Galacturonate diffusion extracellular to periplasm (GALURtex)
   D-Galacturonate [extracellular space] <-> D-Galacturonate [periplasm]

406. D-Galactose diffusion extracellular to periplasm (GALtex)
   D-Galactose [extracellular space] <-> D-Galactose [periplasm]

407. Galactose Transport (Uniport), periplasmatic (GALt1rpp)
   D-Galactose [periplasm] <-> D-Galactose [cytosol]

408. D-Galactose Transport via Proton Symport, periplasmatic (GALt2_2ipp)
   D-Galactose [periplasm] + 2 H+ [periplasm] -> D-Galactose [cytosol] + 2 H+ [cytosol]

409. gamma-butyrobetaine diffusion extracellular to periplasm (GBBTNtex)
   gamma-butyrobetaine [extracellular space] <-> gamma-butyrobetaine [periplasm]

410. gbbtn[c] ABC transport, periplasmatic (GBBTNabcpp)
   ATP [cytosol] + gamma-butyrobetaine [periplasm] + H2O [cytosol] -> ADP [cytosol] + gamma-butyrobetaine [cytosol] + H+ [cytosol] + phosphate [cytosol]

411. glucuronide-conjugate of 3-methoxy-acetaminophen diffusion extracellular to periplasm (GLC3MEACPtex)
   glucuronide-conjugate of 3-methoxy-acetaminophen [extracellular space] <-> glucuronide-conjugate of 3-methoxy-acetaminophen [periplasm]

412. Glucuronate transport in via proton symport glucuronide-conjugate of 3-methoxy-acetaminophen, periplasmatic (GLC3MEACPt2pp)
   glucuronide-conjugate of 3-methoxy-acetaminophen [periplasm] + H+ [periplasm] -> glucuronide-conjugate of 3-methoxy-acetaminophen [cytosol] + H+ [cytosol]

413. D-glucuronate diffusion extracellular to periplasm (GLCURtex)
   D-glucuronate [extracellular space] <-> D-glucuronate [periplasm]

414. glucuronate transport in via proton symport, periplasmatic (GLCURt2rpp)
   D-glucuronate [periplasm] + H+ [periplasm] <-> D-glucuronate [cytosol] + H+ [cytosol]

415. Galantamine Glucuronide diffusion extracellular to periplasm (GLTMN_GLCtex)
   Galantamine Glucuronide [extracellular space] <-> Galantamine Glucuronide [periplasm]

416. Glucuronate transport in via proton symport Galantamine Glucuronide, periplasmatic (GLTMN_GLCt2pp)
   Galantamine Glucuronide [periplasm] + H+ [periplasm] -> Galantamine Glucuronide [cytosol] + H+ [cytosol]

417. beta-glucuronidase reaction product export Galantamine, periplasmatic (GLTMNtepp)
   Galantamine [cytosol] -> Galantamine [periplasm]

418. Galantamine diffusion extracellular to periplasm (GLTMNtex)
   Galantamine [extracellular space] <-> Galantamine [periplasm]

419. glycine betaine diffusion extracellular to periplasm (GLYBtex)
   glycine betaine [extracellular space] <-> glycine betaine [periplasm]

420. Glycine betaine transport via ABC system, periplasmatic (GLYBabcpp)
   ATP [cytosol] + glycine betaine [periplasm] + H2O [cytosol] -> ADP [cytosol] + glycine betaine [cytosol] + H+ [cytosol] + phosphate [cytosol]

421. Glycerol diffusion extracellular to periplasm (GLYCtex)
   Glycerol [extracellular space] <-> Glycerol [periplasm]

422. Glycerol Transport via Channel, periplasmatic (GLYCtpp)
   Glycerol [cytosol] <-> Glycerol [periplasm]

423. Gemfibrozil 1-O-Beta-Glucuronide diffusion extracellular to periplasm (GMFL_GLCtex)
   Gemfibrozil 1-O-Beta-Glucuronide [extracellular space] <-> Gemfibrozil 1-O-Beta-Glucuronide [periplasm]

424. Glucuronate transport in via proton symport Gemfibrozil 1-O-Beta-Glucuronide, periplasmatic (GMFL_GLCt2pp)
   Gemfibrozil 1-O-Beta-Glucuronide [periplasm] + H+ [periplasm] -> Gemfibrozil 1-O-Beta-Glucuronide [cytosol] + H+ [cytosol]

425. M3 Glucuronide diffusion extracellular to periplasm (GMFL_MIII_GLCtex)
   M3 Glucuronide [extracellular space] <-> M3 Glucuronide [periplasm]

426. Glucuronate transport in via proton symport M3 Glucuronide, periplasmatic (GMFL_MIII_GLCt2pp)
   M3 Glucuronide [periplasm] + H+ [periplasm] -> M3 Glucuronide [cytosol] + H+ [cytosol]

427. beta-glucuronidase reaction product export Gemfibrozil M3 (Benzoic Acid Metabolite), periplasmatic (GMFL_MIIItepp)
   Gemfibrozil M3 (Benzoic Acid Metabolite) [cytosol] -> Gemfibrozil M3 (Benzoic Acid Metabolite) [periplasm]

428. Gemfibrozil M3 (Benzoic Acid Metabolite) diffusion extracellular to periplasm (GMFL_MIIItex)
   Gemfibrozil M3 (Benzoic Acid Metabolite) [extracellular space] <-> Gemfibrozil M3 (Benzoic Acid Metabolite) [periplasm]

429. M2 Glucuronide diffusion extracellular to periplasm (GMFL_MII_GLCtex)
   M2 Glucuronide [extracellular space] <-> M2 Glucuronide [periplasm]

430. Glucuronate transport in via proton symport M2 Glucuronide, periplasmatic (GMFL_MII_GLCt2pp)
   M2 Glucuronide [periplasm] + H+ [periplasm] -> M2 Glucuronide [cytosol] + H+ [cytosol]

431. beta-glucuronidase reaction product export Gemfibrozil M2 (Benzyl Alcohol Metabolite), periplasmatic (GMFL_MIItepp)
   Gemfibrozil M2 (Benzyl Alcohol Metabolite) [cytosol] -> Gemfibrozil M2 (Benzyl Alcohol Metabolite) [periplasm]

432. Gemfibrozil M2 (Benzyl Alcohol Metabolite) diffusion extracellular to periplasm (GMFL_MIItex)
   Gemfibrozil M2 (Benzyl Alcohol Metabolite) [extracellular space] <-> Gemfibrozil M2 (Benzyl Alcohol Metabolite) [periplasm]

433. M1 Glucuronide diffusion extracellular to periplasm (GMFL_MI_GLCtex)
   M1 Glucuronide [extracellular space] <-> M1 Glucuronide [periplasm]

434. Glucuronate transport in via proton symport M1 Glucuronide, periplasmatic (GMFL_MI_GLCt2pp)
   M1 Glucuronide [periplasm] + H+ [periplasm] -> M1 Glucuronide [cytosol] + H+ [cytosol]

435. beta-glucuronidase reaction product export Gemfibrozil M1 (4-Ring Hydroxylated Metabolite), periplasmatic (GMFL_MItepp)
   Gemfibrozil M1 (4-Ring Hydroxylated Metabolite) [cytosol] -> Gemfibrozil M1 (4-Ring Hydroxylated Metabolite) [periplasm]

436. Gemfibrozil M1 (4-Ring Hydroxylated Metabolite) diffusion extracellular to periplasm (GMFL_MItex)
   Gemfibrozil M1 (4-Ring Hydroxylated Metabolite) [extracellular space] <-> Gemfibrozil M1 (4-Ring Hydroxylated Metabolite) [periplasm]

437. beta-glucuronidase reaction product export Gemfibrozil, periplasmatic (GMFLtepp)
   Gemfibrozil [cytosol] -> Gemfibrozil [periplasm]

438. Gemfibrozil diffusion extracellular to periplasm (GMFLtex)
   Gemfibrozil [extracellular space] <-> Gemfibrozil [periplasm]

439. Guanosine diffusion extracellular to periplasm (GSNtex)
   Guanosine [extracellular space] <-> Guanosine [periplasm]

440. Guanosine Transport in via Proton Symport Reversible, periplasmatic (GSNt2rpp)
   Guanosine [periplasm] + H+ [periplasm] <-> Guanosine [cytosol] + H+ [cytosol]

441. glucuronide-thiomethyl-acetaminophen conjugate diffusion extracellular to periplasm (GTACMPtex)
   glucuronide-thiomethyl-acetaminophen conjugate [extracellular space] <-> glucuronide-thiomethyl-acetaminophen conjugate [periplasm]

442. Glucuronate transport in via proton symport glucuronide-thiomethyl-acetaminophen conjugate, periplasmatic (GTACMPt2pp)
   glucuronide-thiomethyl-acetaminophen conjugate [periplasm] + H+ [periplasm] -> glucuronide-thiomethyl-acetaminophen conjugate [cytosol] + H+ [cytosol]

443. Guanine diffusion extracellular to periplasm (GUAtex)
   Guanine [extracellular space] <-> Guanine [periplasm]

444. guanine transport in via proton symport, periplasmatic (GUAt2pp)
   Guanine [periplasm] + H+ [periplasm] -> Guanine [cytosol] + H+ [cytosol]

445. Water diffusion extracellular to periplasm (H2Otex)
   H2O [extracellular space] <-> H2O [periplasm]

446. H2O Transport via Diffusion, periplasmatic (H2Otpp)
   H2O [periplasm] <-> H2O [cytosol]

447. hydrogen transport, periplasmatic (H2tdpp)
   Hydrogen [cytosol] <-> Hydrogen [periplasm]

448. Hydrogen diffusion extracellular to periplasm (H2tex)
   Hydrogen [extracellular space] <-> Hydrogen [periplasm]

449. Mercury (Hg+2) ABC transporter, periplasmatic (HG2abcpp)
   ATP [cytosol] + H2O [cytosol] + Hg2+ [cytosol] -> ADP [cytosol] + H+ [cytosol] + Hg2+ [periplasm] + phosphate [cytosol]

450. Hg2+ diffusion extracellular to periplasm (HG2tex)
   Hg2+ [extracellular space] <-> Hg2+ [periplasm]

451. Hesperetin 3,7-Diglucuronide diffusion extracellular to periplasm (HST_37_DIGLCtex)
   Hesperetin 3,7-Diglucuronide [extracellular space] <-> Hesperetin 3,7-Diglucuronide [periplasm]

452. Glucuronate transport in via proton symport Hesperetin 3 7-Diglucuronide, periplasmatic (HST_37_DIGLCt2pp)
   H+ [periplasm] + Hesperetin 3,7-Diglucuronide [periplasm] -> H+ [cytosol] + Hesperetin 3,7-Diglucuronide [cytosol]

453. Hesperetin 3-O-Glucuronide 7-Sulfate diffusion extracellular to periplasm (HST_3GLC_7Stex)
   Hesperetin 3-O-Glucuronide 7-Sulfate [extracellular space] <-> Hesperetin 3-O-Glucuronide 7-Sulfate [periplasm]

454. Glucuronate transport in via proton symport Hesperetin 3-O-Glucuronide 7-Sulfate, periplasmatic (HST_3GLC_7St2pp)
   H+ [periplasm] + Hesperetin 3-O-Glucuronide 7-Sulfate [periplasm] -> H+ [cytosol] + Hesperetin 3-O-Glucuronide 7-Sulfate [cytosol]

455. Hesperetin 3-O-Glucuronide (Aglycone Of Hesperidin) diffusion extracellular to periplasm (HST_3_GLCtex)
   Hesperetin 3-O-Glucuronide (Aglycone Of Hesperidin) [extracellular space] <-> Hesperetin 3-O-Glucuronide (Aglycone Of Hesperidin) [periplasm]

456. Glucuronate transport in via proton symport Hesperetin 3-O-Glucuronide (Aglycone Of Hesperidin), periplasmatic (HST_3_GLCt2pp)
   H+ [periplasm] + Hesperetin 3-O-Glucuronide (Aglycone Of Hesperidin) [periplasm] -> H+ [cytosol] + Hesperetin 3-O-Glucuronide (Aglycone Of Hesperidin) [cytosol]

457. beta-glucuronidase reaction product export Hesperetin 3-O-Glucuronide (Aglycone Of Hesperidin), periplasmatic (HST_3_GLCtepp)
   Hesperetin 3-O-Glucuronide (Aglycone Of Hesperidin) [cytosol] -> Hesperetin 3-O-Glucuronide (Aglycone Of Hesperidin) [periplasm]

458. beta-glucuronidase reaction product export Hesperetin 3-O-Sulfate, periplasmatic (HST_3_Stepp)
   Hesperetin 3-O-Sulfate [cytosol] -> Hesperetin 3-O-Sulfate [periplasm]

459. Hesperetin 3-O-Sulfate diffusion extracellular to periplasm (HST_3_Stex)
   Hesperetin 3-O-Sulfate [extracellular space] <-> Hesperetin 3-O-Sulfate [periplasm]

460. Hesperetin 7-O-Glucuronide 3-Sulfate diffusion extracellular to periplasm (HST_7GLC_3Stex)
   Hesperetin 7-O-Glucuronide 3-Sulfate [extracellular space] <-> Hesperetin 7-O-Glucuronide 3-Sulfate [periplasm]

461. Glucuronate transport in via proton symport Hesperetin 7-O-Glucuronide 3-Sulfate, periplasmatic (HST_7GLC_3St2pp)
   H+ [periplasm] + Hesperetin 7-O-Glucuronide 3-Sulfate [periplasm] -> H+ [cytosol] + Hesperetin 7-O-Glucuronide 3-Sulfate [cytosol]

462. Hesperetin 7-O-Glucuronide (Aglycone Of Hesperidin) diffusion extracellular to periplasm (HST_7_GLCtex)
   Hesperetin 7-O-Glucuronide (Aglycone Of Hesperidin) [extracellular space] <-> Hesperetin 7-O-Glucuronide (Aglycone Of Hesperidin) [periplasm]

463. Glucuronate transport in via proton symport Hesperetin 7-O-Glucuronide (Aglycone Of Hesperidin), periplasmatic (HST_7_GLCt2pp)
   H+ [periplasm] + Hesperetin 7-O-Glucuronide (Aglycone Of Hesperidin) [periplasm] -> H+ [cytosol] + Hesperetin 7-O-Glucuronide (Aglycone Of Hesperidin) [cytosol]

464. beta-glucuronidase reaction product export Hesperetin 7-O-Glucuronide (Aglycone Of Hesperidin), periplasmatic (HST_7_GLCtepp)
   Hesperetin 7-O-Glucuronide (Aglycone Of Hesperidin) [cytosol] -> Hesperetin 7-O-Glucuronide (Aglycone Of Hesperidin) [periplasm]

465. beta-glucuronidase reaction product export Hesperetin 7-O-Sulfate, periplasmatic (HST_7_Stepp)
   Hesperetin 7-O-Sulfate [cytosol] -> Hesperetin 7-O-Sulfate [periplasm]

466. Hesperetin 7-O-Sulfate diffusion extracellular to periplasm (HST_7_Stex)
   Hesperetin 7-O-Sulfate [extracellular space] <-> Hesperetin 7-O-Sulfate [periplasm]

467. beta-glucuronidase reaction product export Hesperetin, periplasmatic (HSTtepp)
   Hesperetin [cytosol] -> Hesperetin [periplasm]

468. Hesperetin diffusion extracellular to periplasm (HSTtex)
   Hesperetin [extracellular space] <-> Hesperetin [periplasm]

469. proton diffusion extracellular to periplasm (Htex)
   H+ [extracellular space] <-> H+ [periplasm]

470. ibuprofen acyl glucuronide diffusion extracellular to periplasm (IBUPGLUCtex)
   ibuprofen acyl glucuronide [extracellular space] <-> ibuprofen acyl glucuronide [periplasm]

471. Glucuronate transport in via proton symport ibuprofen acyl glucuronide, periplasmatic (IBUPGLUCt2pp)
   H+ [periplasm] + ibuprofen acyl glucuronide [periplasm] -> H+ [cytosol] + ibuprofen acyl glucuronide [cytosol]

472. beta-glucuronidase reaction product export ibuprofen-S, periplasmatic (IBUP_Stepp)
   ibuprofen-S [cytosol] -> ibuprofen-S [periplasm]

473. ibuprofen-S diffusion extracellular to periplasm (IBUP_Stex)
   ibuprofen-S [extracellular space] <-> ibuprofen-S [periplasm]

474. Indomethacin Glucuronide diffusion extracellular to periplasm (IMN_GLCtex)
   Indomethacin Glucuronide [extracellular space] <-> Indomethacin Glucuronide [periplasm]

475. Glucuronate transport in via proton symport Indomethacin Glucuronide, periplasmatic (IMN_GLCt2pp)
   H+ [periplasm] + Indomethacin Glucuronide [periplasm] -> H+ [cytosol] + Indomethacin Glucuronide [cytosol]

476. beta-glucuronidase reaction product export Indomethacin, periplasmatic (IMNtepp)
   Indomethacin [cytosol] -> Indomethacin [periplasm]

477. Indomethacin diffusion extracellular to periplasm (IMNtex)
   Indomethacin [extracellular space] <-> Indomethacin [periplasm]

478. Indole diffusion extracellular to periplasm (INDOLEtex)
   Indole [extracellular space] <-> Indole [periplasm]

479. Indole transport via proton symport, reversible, periplasmatic (INDOLEt2rpp)
   H+ [periplasm] + Indole [periplasm] <-> H+ [cytosol] + Indole [cytosol]

480. Inosine diffusion extracellular to periplasm (INStex)
   Inosine [extracellular space] <-> Inosine [periplasm]

481. Inosine Transport in via Proton Symport, Reversible, periplasmatic (INSt2pp)
   H+ [periplasm] + Inosine [periplasm] <-> H+ [cytosol] + Inosine [cytosol]

482. Indanyl Glucuronide M1 diffusion extracellular to periplasm (INV_M1tex)
   Indanyl Glucuronide M1 [extracellular space] <-> Indanyl Glucuronide M1 [periplasm]

483. Glucuronate transport in via proton symport Indanyl Glucuronide M1, periplasmatic (INV_M1t2pp)
   H+ [periplasm] + Indanyl Glucuronide M1 [periplasm] -> H+ [cytosol] + Indanyl Glucuronide M1 [cytosol]

484. beta-glucuronidase reaction product export Indinavir, periplasmatic (INVtepp)
   Indinavir [cytosol] -> Indinavir [periplasm]

485. Indinavir diffusion extracellular to periplasm (INVtex)
   Indinavir [extracellular space] <-> Indinavir [periplasm]

486. Isobutyrate, 2-Methylpropanoate diffusion extracellular to periplasm (ISOBUTtex)
   Isobutyrate, 2-Methylpropanoate [extracellular space] <-> Isobutyrate, 2-Methylpropanoate [periplasm]

487. Isobutyrate transport via proton symport, periplasmatic (ISOBUTt2rpp)
   H+ [periplasm] + Isobutyrate, 2-Methylpropanoate [periplasm] <-> H+ [cytosol] + Isobutyrate, 2-Methylpropanoate [cytosol]

488. Isocaproate diffusion extracellular to periplasm (ISOCAPRtex)
   Isocaproate [extracellular space] <-> Isocaproate [periplasm]

489. Isocaproate transport via proton symport, periplasmatic (ISOCAPRt2rpp)
   H+ [periplasm] + Isocaproate [periplasm] <-> H+ [cytosol] + Isocaproate [cytosol]

490. Isosorbide 5-Mononitrate 2-Beta-D-Glucuronide diffusion extracellular to periplasm (ISOSORBIDE_5MN_GLCtex)
   Isosorbide 5-Mononitrate 2-Beta-D-Glucuronide [extracellular space] <-> Isosorbide 5-Mononitrate 2-Beta-D-Glucuronide [periplasm]

491. Glucuronate transport in via proton symport Isosorbide 5-Mononitrate 2-Beta-D-Glucuronide, periplasmatic (ISOSORBIDE_5MN_GLCt2pp)
   H+ [periplasm] + Isosorbide 5-Mononitrate 2-Beta-D-Glucuronide [periplasm] -> H+ [cytosol] + Isosorbide 5-Mononitrate 2-Beta-D-Glucuronide [cytosol]

492. beta-glucuronidase reaction product export Isosorbide 5-Mononitrate, periplasmatic (ISOSORBIDE_5MNtepp)
   Isosorbide 5-Mononitrate [cytosol] -> Isosorbide 5-Mononitrate [periplasm]

493. Isosorbide 5-Mononitrate  diffusion extracellular to periplasm (ISOSORBIDE_5MNtex)
   Isosorbide 5-Mononitrate [extracellular space] <-> Isosorbide 5-Mononitrate [periplasm]

494. Isovalerate, 3-Methylbutanoate diffusion extracellular to periplasm (ISOVALtex)
   Isovalerate, 3-Methylbutanoate [extracellular space] <-> Isovalerate, 3-Methylbutanoate [periplasm]

495. Isovalerate transport via proton symport, periplasmatic (ISOVALt2rpp)
   H+ [periplasm] + Isovalerate, 3-Methylbutanoate [periplasm] <-> H+ [cytosol] + Isovalerate, 3-Methylbutanoate [cytosol]

496. Ketoprofen Glucuronide diffusion extracellular to periplasm (KPROFEN_GLCtex)
   Ketoprofen Glucuronide [extracellular space] <-> Ketoprofen Glucuronide [periplasm]

497. Glucuronate transport in via proton symport Ketoprofen Glucuronide, periplasmatic (KPROFEN_GLCt2pp)
   H+ [periplasm] + Ketoprofen Glucuronide [periplasm] -> H+ [cytosol] + Ketoprofen Glucuronide [cytosol]

498. beta-glucuronidase reaction product export Ketoprofen (2-(3-Benzoylphenyl)Propionic Acid), periplasmatic (KPROFENtepp)
   Ketoprofen (2-(3-Benzoylphenyl)Propionic Acid) [cytosol] -> Ketoprofen (2-(3-Benzoylphenyl)Propionic Acid) [periplasm]

499. Ketoprofen (2-(3-Benzoylphenyl)Propionic Acid) diffusion extracellular to periplasm (KPROFENtex)
   Ketoprofen (2-(3-Benzoylphenyl)Propionic Acid) [extracellular space] <-> Ketoprofen (2-(3-Benzoylphenyl)Propionic Acid) [periplasm]

500. potassium diffusion extracellular to periplasm (Ktex)
   potassium [extracellular space] <-> potassium [periplasm]

501. potassium transport via uniport reversible (facilitated diffusion), periplasmatic (Kt1rpp)
   potassium [periplasm] <-> potassium [cytosol]

502. potassium proton antiporter irreversible, periplasmatic (Kt3pp)
   H+ [periplasm] + potassium [cytosol] -> H+ [cytosol] + potassium [periplasm]

503. Lactulose diffusion extracellular to periplasm (LACTLtex)
   Lactulose [extracellular space] <-> Lactulose [periplasm]

504. Lactulose transport via proton symport, periplasmatic (LACTLtpp)
   H+ [periplasm] + Lactulose [periplasm] <-> H+ [cytosol] + Lactulose [cytosol]

505. D-lactate diffusion extracellular to periplasm (LAC_Dtex)
   D-lactate [extracellular space] <-> D-lactate [periplasm]

506. D-Lactate Transport via Proton Symport, periplasmatic (D_LACt2pp)
   H+ [periplasm] + D-lactate [periplasm] <-> H+ [cytosol] + D-lactate [cytosol]

507. Lactose diffusion extracellular to periplasm (LCTStex)
   Lactose [extracellular space] <-> Lactose [periplasm]

508. lactose transport via ABC system (import), periplasmatic (LCTSabcpp)
   ATP [cytosol] + H2O [cytosol] + Lactose [periplasm] -> ADP [cytosol] + H+ [cytosol] + Lactose [cytosol] + phosphate [cytosol]

509. L-leucine diffusion extracellular to periplasm (LEU_Ltex)
   L-leucine [extracellular space] <-> L-leucine [periplasm]

510. L-leucine reversible transport via proton symport, periplasmatic (LEUt2rpp)
   H+ [periplasm] + L-leucine [periplasm] <-> H+ [cytosol] + L-leucine [cytosol]

511. beta-glucuronidase reaction product export Losartan-E3174/ losartan-M6, periplasmatic (LST4EXPtepp)
   Losartan-E3174/ losartan-M6 [cytosol] -> Losartan-E3174/ losartan-M6 [periplasm]

512. Losartan-E3174/ losartan-M6 diffusion extracellular to periplasm (LST4EXPtex)
   Losartan-E3174/ losartan-M6 [extracellular space] <-> Losartan-E3174/ losartan-M6 [periplasm]